One subsystem of L_lactis_310 (DriesClose/Validation-PaRMMoSaHN), a genome-scale metabolic model of an organism or community that the file does not name: 20 reactions and 12 genes.

1. (S)-malate:NAD+ oxidoreductase (decarboxylating), EC 1.1.1.38
   NAD + L-Malate → CO2 + Pyruvate + NADH  (cytosol)
   Genes: MAHDIM_05675
   KEGG R00214; MetaNetX MNXR101446

2. ATP:pyruvate,water phosphotransferase, EC 2.7.9.2
   H2O + Pyruvate + ATP → Phosphate + 3 H+ + AMP + Phosphoenolpyruvate  (cytosol)
   KEGG R00199; MetaNetX MNXR103140

3. 2-phospho-D-glycerate hydro-lyase (phosphoenolpyruvate-forming), EC 4.2.1.11
   2-Phospho-D-glycerate ⇌ H2O + Phosphoenolpyruvate  (cytosol)
   Genes: MAHDIM_02005 or MAHDIM_03710
   KEGG R00658; MetaNetX MNXR97932

4. oxaloacetate carboxy-lyase (pyruvate-forming), EC 1.1.1.38
   H+ + Oxaloacetate → CO2 + Pyruvate  (cytosol)
   Genes: MAHDIM_03765
   KEGG R00217; MetaNetX MNXR102097

5. D-Fructose-1,6-bisphosphate 1-phosphohydrolase, EC 3.1.3.11
   H2O + D-fructose-1,6-bisphosphate → Phosphate + D-fructose-6-phosphate  (cytosol)
   Genes: MAHDIM_01905
   KEGG R00762; MetaNetX MNXR106670

6. D-glucose-6-phosphate aldose-ketose-isomerase, EC 5.3.1.9
   D-glucose-6-phosphate ⇌ D-fructose-6-phosphate  (cytosol)
   Genes: MAHDIM_12300
   KEGG R00771; MetaNetX MNXR106678

7. beta-D-Glucose 6-phosphate ketol-isomerase, EC 5.3.1.9
   beta-D-Glucose 6-phosphate ⇌ D-fructose-6-phosphate  (cytosol)
   Genes: MAHDIM_12300

8. D-fructose-1,6-bisphosphate D-glyceraldehyde-3-phosphate-lyase (glycerone-phosphate-forming), EC 4.1.2.13, 4.1.2.7
   D-fructose-1,6-bisphosphate ⇌ Glycerone-phosphate + Glyceraldehyde3-phosphate  (cytosol)
   Genes: MAHDIM_11065
   KEGG R01068; MetaNetX MNXR99459

9. D-glyceraldehyde-3-phosphate aldose-ketose-isomerase, EC 5.3.1.1
   Glyceraldehyde3-phosphate ⇌ Glycerone-phosphate  (cytosol)
   Genes: MAHDIM_06465
   KEGG R01015; MetaNetX MNXR104918

10. Sedoheptulose 1,7-bisphosphate D-glyceraldehyde-3-phosphate-lyase, EC 4.1.2.13, 4.1.2.7
   Sedoheptulose 1,7-bisphosphate ⇌ D-Erythrose4-phosphate + Glycerone-phosphate  (cytosol)
   Genes: MAHDIM_11065
   KEGG R01829; MetaNetX MNXR99461

11. D-Fructose 1-phosphate D-glyceraldehyde-3-phosphate-lyase, EC 4.1.2.13, 4.1.2.7
   D-fructose-1-phosphate ⇌ Glycerone-phosphate + D-Glyceraldehyde  (cytosol)
   Genes: MAHDIM_11065
   KEGG R02568; MetaNetX MNXR99460

12. beta-D-fructose-1,6-bisphosphate D-glyceraldehyde-3-phosphate-lyase (glycerone-phosphate-forming), EC 4.1.2.13, 4.1.2.7
   1,6-di-O-phosphonato-beta-D-fructofuranose ⇌ Glycerone-phosphate + Glyceraldehyde3-phosphate  (cytosol)
   Genes: MAHDIM_11065

13. D-Glyceraldehyde-3-phosphate:NAD+ oxidoreductase(phosphorylating), EC 1.2.1.12
   Phosphate + NAD + Glyceraldehyde3-phosphate ⇌ H+ + NADH + 1,3-Bisphospho-D-glycerate  (cytosol)
   Genes: MAHDIM_03160 or MAHDIM_12715
   KEGG R01061; MetaNetX MNXR100040

14. ATP:3-phospho-D-glycerate 1-phosphotransferase, EC 2.7.2.3
   3-Phosphoglycerate + ATP ⇌ ADP + 1,3-Bisphospho-D-glycerate  (cytosol)
   Genes: MAHDIM_01840
   KEGG R01512; MetaNetX MNXR102538

15. 2-Phospho-D-glycerate 2,3-phosphomutase, EC 5.4.2.11, 3.1.3.13
   2-Phospho-D-glycerate ⇌ 3-Phosphoglycerate  (cytosol)
   Genes: MAHDIM_02330
   KEGG R01518; MetaNetX MNXR102547

16. alpha-D-Glucose 6-phosphate ketol-isomerase, EC 5.3.1.9
   D-glucose-6-phosphate ⇌ beta-D-Glucose 6-phosphate  (cytosol)
   Genes: MAHDIM_12300

17. 3-Phospho-D-erythronate hydro-lyase, EC 4.2.1.11
   3-Phospho-D-erythronate ⇌ H2O + Phosphoenol-4-deoxy-3-tetrulosonate  (cytosol)
   Genes: MAHDIM_02005 or MAHDIM_03710
   KEGG R04206; MetaNetX MNXR108733

18. alpha-D-Glucose 6-phosphate ketol-isomerase, EC 5.3.1.9
   6-O-phosphonato-alpha-D-glucopyranose ⇌ 6-O-phosphonato-beta-D-fructofuranose  (cytosol)
   Genes: MAHDIM_12300

19. beta-D-Fructose 1,6-bisphosphate 1-phosphohydrolase, EC 3.1.3.11
   H2O + 1,6-di-O-phosphonato-beta-D-fructofuranose → Phosphate + 6-O-phosphonato-beta-D-fructofuranose  (cytosol)
   Genes: MAHDIM_01905

20. Fructose-bisphosphatase, EC 3.1.3.11
   H2O + 1,6-di-O-phosphonato-beta-D-fructofuranose → Phosphate + D-fructose-6-phosphate  (cytosol)
   Genes: MAHDIM_01905

Subsystem: gluconeogenesis I